# Biosynthesis of amino acids - Pseudarthrobacter sp. L1SW
KEGG pathway psls01230
Organism: Pseudarthrobacter sp. L1SW (Prokaryotes > Bacteria > Actinomycetota > Pseudarthrobacter)
Derived from the reference map by orthology, which does not show that the pathway is active here.
Only part of this genome's gene assignments is listed here.
Class: Pathway map

Valine/isoleucine biosynthesis, pyruvate => valine / 2-oxobutanoate => isoleucine (module M00019, complete in this genome)
Step 1: Pyruvate => (S)-2-Acetolactate. (S)-2-Acetolactate + CO2 <=> 2 Pyruvate (R00226, EC 2.2.1.6). Catalysed by acetolactate synthase I/II/III large subunit: KTR40_04230, KTR40_11360; acetolactate synthase I/III small subunit: ilvN (KTR40_11355).
Step 2: (S)-2-Acetolactate <=> 3-Hydroxy-3-methyl-2-oxobutanoic acid (R05071, EC 1.1.1.86). Catalysed by ketol-acid reductoisomerase: ilvC (KTR40_11350).
Step 3: 3-Hydroxy-3-methyl-2-oxobutanoic acid => (R)-2,3-Dihydroxy-3-methylbutanoate. (R)-2,3-Dihydroxy-3-methylbutanoate + NADP+ <=> 3-Hydroxy-3-methyl-2-oxobutanoic acid + NADPH + H+ (R04440, EC 1.1.1.86). Catalysed by ketol-acid reductoisomerase: ilvC.
  Alternative to steps 2-3: (S)-2-Acetolactate => (R)-2,3-Dihydroxy-3-methylbutanoate. (R)-2,3-Dihydroxy-3-methylbutanoate + NADP+ <=> (S)-2-Acetolactate + NADPH + H+ (R04439, EC 1.1.1.86). Catalysed by ketol-acid reductoisomerase: ilvC.
Step 4: (R)-2,3-Dihydroxy-3-methylbutanoate => 3-Methyl-2-oxobutanoic acid. (R)-2,3-Dihydroxy-3-methylbutanoate <=> 3-Methyl-2-oxobutanoic acid + H2O (R04441, EC 4.2.1.9). Catalysed by dihydroxy-acid dehydratase: ilvD (KTR40_01880), ilvD (KTR40_11365).
Step 5: 3-Methyl-2-oxobutanoic acid <=> L-Valine. L-Valine + 2-Oxoglutarate <=> 3-Methyl-2-oxobutanoic acid + L-Glutamate (R01214, EC 2.6.1.42). Catalysed by branched-chain amino acid aminotransferase: KTR40_11310.
Step 6: New starting compound: 2-Oxobutanoate => (S)-2-Aceto-2-hydroxybutanoate. Pyruvate + 2-Oxobutanoate <=> (S)-2-Aceto-2-hydroxybutanoate + CO2 (R08648, EC 2.2.1.6). Catalysed by acetolactate synthase I/II/III large subunit: KTR40_04230, KTR40_11360; acetolactate synthase I/III small subunit: ilvN.
Step 7: (S)-2-Aceto-2-hydroxybutanoate <=> (R)-3-Hydroxy-3-methyl-2-oxopentanoate (R05069, EC 1.1.1.86). Catalysed by ketol-acid reductoisomerase: ilvC.
Step 8: (R)-3-Hydroxy-3-methyl-2-oxopentanoate => (R)-2,3-Dihydroxy-3-methylpentanoate. (R)-2,3-Dihydroxy-3-methylpentanoate + NADP+ <=> (R)-3-Hydroxy-3-methyl-2-oxopentanoate + NADPH + H+ (R05068, EC 1.1.1.86). Catalysed by ketol-acid reductoisomerase: ilvC.
Step 9: (R)-2,3-Dihydroxy-3-methylpentanoate => (S)-3-Methyl-2-oxopentanoic acid. (R)-2,3-Dihydroxy-3-methylpentanoate <=> (S)-3-Methyl-2-oxopentanoic acid + H2O (R05070, EC 4.2.1.9). Catalysed by dihydroxy-acid dehydratase: ilvD.
Step 10: (S)-3-Methyl-2-oxopentanoic acid <=> L-Isoleucine. L-Isoleucine + 2-Oxoglutarate <=> (S)-3-Methyl-2-oxopentanoic acid + L-Glutamate (R02199, EC 2.6.1.42). Catalysed by branched-chain amino acid aminotransferase: KTR40_11310.

Lysine biosynthesis, succinyl-DAP pathway, aspartate => lysine (module M00016, complete in this genome)
Step 1: L-Aspartate => 4-Phospho-L-aspartate. ATP + L-Aspartate <=> ADP + 4-Phospho-L-aspartate (R00480, EC 2.7.2.4). Catalysed by aspartate kinase: KTR40_02825.
Step 2: 4-Phospho-L-aspartate => L-Aspartate 4-semialdehyde. L-Aspartate 4-semialdehyde + Orthophosphate + NADP+ <=> 4-Phospho-L-aspartate + NADPH + H+ (R02291, EC 1.2.1.11). Catalysed by aspartate-semialdehyde dehydrogenase: asd (KTR40_13590).
Step 3: L-Aspartate 4-semialdehyde => (2S,4S)-4-Hydroxy-2,3,4,5-tetrahydrodipicolinate. L-Aspartate 4-semialdehyde + Pyruvate <=> (2S,4S)-4-Hydroxy-2,3,4,5-tetrahydrodipicolinate + H2O (R10147, EC 4.3.3.7). Catalysed by 4-hydroxy-tetrahydrodipicolinate synthase: dapA (KTR40_06915), KTR40_16690.
Step 4: (2S,4S)-4-Hydroxy-2,3,4,5-tetrahydrodipicolinate => 2,3,4,5-Tetrahydrodipicolinate. 2,3,4,5-Tetrahydrodipicolinate + NAD+ + H2O <=> (2S,4S)-4-Hydroxy-2,3,4,5-tetrahydrodipicolinate + NADH + H+ (R04198, EC 1.17.1.8). Catalysed by 4-hydroxy-tetrahydrodipicolinate reductase: dapB (KTR40_06895). Alternatively: 2,3,4,5-Tetrahydrodipicolinate + NADP+ + H2O <=> (2S,4S)-4-Hydroxy-2,3,4,5-tetrahydrodipicolinate + NADPH + H+ (R04199, EC 1.17.1.8). Catalysed by 4-hydroxy-tetrahydrodipicolinate reductase: dapB.
Step 5: 2,3,4,5-Tetrahydrodipicolinate => N-Succinyl-2-L-amino-6-oxoheptanedioate. Succinyl-CoA + 2,3,4,5-Tetrahydrodipicolinate + H2O <=> CoA + N-Succinyl-2-L-amino-6-oxoheptanedioate (R04365, EC 2.3.1.117). Catalysed by 2,3,4,5-tetrahydropyridine-2,6-dicarboxylate N-succinyltransferase: dapD (KTR40_12630).
Step 6: N-Succinyl-2-L-amino-6-oxoheptanedioate => N-Succinyl-LL-2,6-diaminoheptanedioate. N-Succinyl-LL-2,6-diaminoheptanedioate + 2-Oxoglutarate <=> N-Succinyl-2-L-amino-6-oxoheptanedioate + L-Glutamate (R04475, EC 2.6.1.17). Catalysed by acetylornithine/N-succinyldiaminopimelate aminotransferase: KTR40_07145; N-succinyldiaminopimelate aminotransferase: KTR40_11180.
Step 7: N-Succinyl-LL-2,6-diaminoheptanedioate => LL-2,6-Diaminoheptanedioate. N-Succinyl-LL-2,6-diaminoheptanedioate + H2O <=> Succinate + LL-2,6-Diaminoheptanedioate (R02734, EC 3.5.1.18). Catalysed by succinyl-diaminopimelate desuccinylase: dapE (KTR40_12625).
Step 8: LL-2,6-Diaminoheptanedioate <=> meso-2,6-Diaminoheptanedioate (R02735, EC 5.1.1.7). Catalysed by diaminopimelate epimerase: dapF (KTR40_06975).
Step 9: meso-2,6-Diaminoheptanedioate => L-Lysine. meso-2,6-Diaminoheptanedioate <=> L-Lysine + CO2 (R00451, EC 4.1.1.20). Catalysed by diaminopimelate decarboxylase: lysA (KTR40_11760).

Histidine biosynthesis, PRPP => histidine (module M00026, complete in this genome)
Step 1: 5-Phospho-alpha-D-ribose 1-diphosphate => 1-(5-Phospho-D-ribosyl)-ATP. 1-(5-Phospho-D-ribosyl)-ATP + Diphosphate <=> ATP + 5-Phospho-alpha-D-ribose 1-diphosphate (R01071, EC 2.4.2.17). Catalysed by ATP phosphoribosyltransferase: hisG (KTR40_08075).
Step 2: 1-(5-Phospho-D-ribosyl)-ATP => Phosphoribosyl-AMP. 1-(5-Phospho-D-ribosyl)-ATP + H2O <=> Phosphoribosyl-AMP + Diphosphate (R04035, EC 3.6.1.31). Catalysed by phosphoribosyl-ATP pyrophosphohydrolase: KTR40_08070.
Step 3: Phosphoribosyl-AMP => 5-(5-Phospho-D-ribosylaminoformimino)-1-(5-phosphoribosyl)-imidazole-4-carboxamide. Phosphoribosyl-AMP + H2O <=> 5-(5-Phospho-D-ribosylaminoformimino)-1-(5-phosphoribosyl)-imidazole-4-carboxamide (R04037, EC 3.5.4.19). Catalysed by phosphoribosyl-AMP cyclohydrolase: hisI (KTR40_08090).
Step 4: 5-(5-Phospho-D-ribosylaminoformimino)-1-(5-phosphoribosyl)-imidazole-4-carboxamide <=> N-(5'-Phospho-D-1'-ribulosylformimino)-5-amino-1-(5''-phospho-D-ribosyl)-4-imidazolecarboxamide (R04640, EC 5.3.1.16). Catalysed by phosphoribosyl isomerase A: priA (KTR40_07025).
Step 5: N-(5'-Phospho-D-1'-ribulosylformimino)-5-amino-1-(5''-phospho-D-ribosyl)-4-imidazolecarboxamide => D-erythro-1-(Imidazol-4-yl)glycerol 3-phosphate. N-(5'-Phospho-D-1'-ribulosylformimino)-5-amino-1-(5''-phospho-D-ribosyl)-4-imidazolecarboxamide + L-Glutamine <=> D-erythro-1-(Imidazol-4-yl)glycerol 3-phosphate + 1-(5'-Phosphoribosyl)-5-amino-4-imidazolecarboxamide + L-Glutamate (R04558, EC 4.3.2.10). Catalysed by imidazole glycerol-phosphate synthase subunit HisF: hisF (KTR40_08080); imidazole glycerol-phosphate synthase subunit HisH: hisH (KTR40_07015).
Step 6: D-erythro-1-(Imidazol-4-yl)glycerol 3-phosphate => 3-(Imidazol-4-yl)-2-oxopropyl phosphate. D-erythro-1-(Imidazol-4-yl)glycerol 3-phosphate <=> 3-(Imidazol-4-yl)-2-oxopropyl phosphate + H2O (R03457, EC 4.2.1.19). Catalysed by imidazoleglycerol-phosphate dehydratase: hisB (KTR40_07010).
Step 7: 3-(Imidazol-4-yl)-2-oxopropyl phosphate => L-Histidinol phosphate. L-Histidinol phosphate + 2-Oxoglutarate <=> 3-(Imidazol-4-yl)-2-oxopropyl phosphate + L-Glutamate (R03243, EC 2.6.1.9). Catalysed by histidinol-phosphate aminotransferase: hisC (KTR40_04840), KTR40_07005, KTR40_16760, KTR40_18425.
Step 8: L-Histidinol phosphate => L-Histidinol. L-Histidinol phosphate + H2O <=> L-Histidinol + Orthophosphate (R03013, EC 3.1.3.15). Catalysed by histidinol-phosphatase: hisN (KTR40_11915).
Step 9: L-Histidinol => L-Histidinal. L-Histidinol + NAD+ <=> L-Histidinal + NADH + H+ (R03012, EC 1.1.1.23). Catalysed by histidinol dehydrogenase: hisD (KTR40_07605).
Step 10: L-Histidinal => L-Histidine. L-Histidinal + H2O + NAD+ <=> L-Histidine + NADH + H+ (R01163, EC 1.1.1.23). Catalysed by histidinol dehydrogenase: hisD.

Shikimate pathway, phosphoenolpyruvate + erythrose-4P => chorismate (module M00022, complete in this genome)
Step 1: Phosphoenolpyruvate + D-Erythrose 4-phosphate => 2-Dehydro-3-deoxy-D-arabino-heptonate 7-phosphate. Phosphoenolpyruvate + D-Erythrose 4-phosphate + H2O <=> 2-Dehydro-3-deoxy-D-arabino-heptonate 7-phosphate + Orthophosphate (R01826, EC 2.5.1.54). Catalysed by 3-deoxy-7-phosphoheptulonate synthase: KTR40_07450, KTR40_15260.
Step 2: 2-Dehydro-3-deoxy-D-arabino-heptonate 7-phosphate => 3-Dehydroquinate. 2-Dehydro-3-deoxy-D-arabino-heptonate 7-phosphate <=> 3-Dehydroquinate + Orthophosphate (R03083, EC 4.2.3.4). Catalysed by 3-dehydroquinate synthase: aroB (KTR40_09845).
Step 3: 3-Dehydroquinate => 3-Dehydroshikimate. 3-Dehydroquinate <=> 3-Dehydroshikimate + H2O (R03084, EC 4.2.1.10). Catalysed by 3-dehydroquinate dehydratase II: aroQ (KTR40_08370), aroQ (KTR40_15525).
Step 4: 3-Dehydroshikimate => Shikimate. Shikimate + NADP+ <=> 3-Dehydroshikimate + NADPH + H+ (R02413, EC 1.1.1.25). Catalysed by shikimate dehydrogenase: KTR40_12970.
Step 5: Shikimate => Shikimate 3-phosphate. ATP + Shikimate <=> ADP + Shikimate 3-phosphate (R02412, EC 2.7.1.71). Catalysed by shikimate kinase: KTR40_09850.
Step 6: Shikimate 3-phosphate => 5-O-(1-Carboxyvinyl)-3-phosphoshikimate. Phosphoenolpyruvate + Shikimate 3-phosphate <=> Orthophosphate + 5-O-(1-Carboxyvinyl)-3-phosphoshikimate (R03460, EC 2.5.1.19). Catalysed by 3-phosphoshikimate 1-carboxyvinyltransferase: aroA (KTR40_11905).
Step 7: 5-O-(1-Carboxyvinyl)-3-phosphoshikimate => Chorismate. 5-O-(1-Carboxyvinyl)-3-phosphoshikimate <=> Chorismate + Orthophosphate (R01714, EC 4.2.3.5). Catalysed by chorismate synthase: aroC (KTR40_09855).

Ornithine biosynthesis, glutamate => ornithine (module M00028, complete in this genome)
Step 1: L-Glutamate => N-Acetyl-L-glutamate. Acetyl-CoA + L-Glutamate <=> CoA + N-Acetyl-L-glutamate (R00259, EC 2.3.1.1). Catalysed by amino-acid N-acetyltransferase: KTR40_01475; glutamate N-acetyltransferase / amino-acid N-acetyltransferase: argJ (KTR40_07135); N-acetylglutamate synthase: KTR40_09905.
Step 2: N-Acetyl-L-glutamate => N-Acetyl-L-glutamate 5-phosphate. ATP + N-Acetyl-L-glutamate <=> ADP + N-Acetyl-L-glutamate 5-phosphate (R02649, EC 2.7.2.8). Catalysed by acetylglutamate kinase: argB (KTR40_07140).
Step 3: N-Acetyl-L-glutamate 5-phosphate => N-Acetyl-L-glutamate 5-semialdehyde. N-Acetyl-L-glutamate 5-semialdehyde + Orthophosphate + NADP+ <=> N-Acetyl-L-glutamate 5-phosphate + NADPH + H+ (R03443, EC 1.2.1.38). Catalysed by N-acetyl-gamma-glutamyl-phosphate reductase: argC (KTR40_07130).
Step 4: N-Acetyl-L-glutamate 5-semialdehyde => N-Acetylornithine. N-Acetylornithine + 2-Oxoglutarate <=> N-Acetyl-L-glutamate 5-semialdehyde + L-Glutamate (R02283, EC 2.6.1.11). Catalysed by acetylornithine/N-succinyldiaminopimelate aminotransferase: KTR40_07145.
Step 5: N-Acetylornithine => L-Ornithine. N-Acetylornithine + H2O <=> Acetate + L-Ornithine (R00669, EC 3.5.1.16). Catalysed by acetylornithine deacetylase: KTR40_16275. Alternatively: N-Acetylornithine + L-Glutamate <=> L-Ornithine + N-Acetyl-L-glutamate (R02282, EC 2.3.1.35). Catalysed by glutamate N-acetyltransferase / amino-acid N-acetyltransferase: argJ.

Glycolysis, core module involving three-carbon compounds (module M00002, complete in this genome)
Step 1: Glycerone phosphate <=> D-Glyceraldehyde 3-phosphate. D-Glyceraldehyde 3-phosphate <=> Glycerone phosphate (R01015, EC 5.3.1.1). Catalysed by triosephosphate isomerase (TIM): tpiA (KTR40_08880).
Step 2: D-Glyceraldehyde 3-phosphate <=> 3-Phospho-D-glyceroyl phosphate. D-Glyceraldehyde 3-phosphate + Orthophosphate + NAD+ <=> 3-Phospho-D-glyceroyl phosphate + NADH + H+ (R01061, EC 1.2.1.12). Catalysed by glyceraldehyde 3-phosphate dehydrogenase (phosphorylating): gap (KTR40_08870), KTR40_10915.
Step 3: 3-Phospho-D-glyceroyl phosphate <=> 3-Phospho-D-glycerate. ATP + 3-Phospho-D-glycerate <=> ADP + 3-Phospho-D-glyceroyl phosphate (R01512, EC 2.7.2.3). Catalysed by phosphoglycerate kinase: KTR40_08875.
Step 4: 3-Phospho-D-glycerate <=> 2-Phospho-D-glycerate. 2-Phospho-D-glycerate <=> 3-Phospho-D-glycerate (R01518, EC 5.4.2.11). Catalysed by 2,3-bisphosphoglycerate-dependent phosphoglycerate mutase: KTR40_03600.
Step 5: 2-Phospho-D-glycerate <=> Phosphoenolpyruvate. 2-Phospho-D-glycerate <=> Phosphoenolpyruvate + H2O (R00658, EC 4.2.1.11). Catalysed by enolase 1/2/3: eno (KTR40_05615).
Step 6: Phosphoenolpyruvate => Pyruvate. ATP + Pyruvate <=> ADP + Phosphoenolpyruvate (R00200, EC 2.7.1.40). Catalysed by pyruvate kinase: pyk (KTR40_08140).

Threonine biosynthesis, aspartate => homoserine => threonine (module M00018, complete in this genome)
Step 1: L-Aspartate => 4-Phospho-L-aspartate. Reaction R00480 (KTR40_02825), as in step 1 of module M00016.
Step 2: 4-Phospho-L-aspartate => L-Aspartate 4-semialdehyde. Reaction R02291 (asd), as in step 2 of module M00016.
Step 3: L-Aspartate 4-semialdehyde => L-Homoserine. L-Homoserine + NAD+ <=> L-Aspartate 4-semialdehyde + NADH + H+ (R01773, EC 1.1.1.3). Catalysed by homoserine dehydrogenase: KTR40_11755. Alternatively: L-Homoserine + NADP+ <=> L-Aspartate 4-semialdehyde + NADPH + H+ (R01775, EC 1.1.1.3). Catalysed by homoserine dehydrogenase: KTR40_11755.
Step 4: L-Homoserine => O-Phospho-L-homoserine. ATP + L-Homoserine <=> ADP + O-Phospho-L-homoserine (R01771, EC 2.7.1.39). Catalysed by homoserine kinase: thrB (KTR40_11745).
Step 5: O-Phospho-L-homoserine => L-Threonine. O-Phospho-L-homoserine + H2O <=> L-Threonine + Orthophosphate (R01466, EC 4.2.3.1). Catalysed by threonine synthase: thrC (KTR40_11750).

Pentose phosphate pathway, non-oxidative phase, fructose-6P => ribose-5P (module M00007, complete in this genome)
Step 1: D-Fructose 6-phosphate + D-Glyceraldehyde 3-phosphate <=> D-Erythrose 4-phosphate + D-Xylulose 5-phosphate (R01067, EC 2.2.1.1). Catalysed by transketolase: KTR40_01805, KTR40_01810, KTR40_08270, KTR40_08275, tkt (KTR40_08920).
Step 2: D-Erythrose 4-phosphate + D-Fructose 6-phosphate <=> Sedoheptulose 7-phosphate + D-Glyceraldehyde 3-phosphate. Sedoheptulose 7-phosphate + D-Glyceraldehyde 3-phosphate <=> D-Erythrose 4-phosphate + D-Fructose 6-phosphate (R08575, EC 2.2.1.2). Catalysed by transaldolase: tal (KTR40_08915).
Step 3: Sedoheptulose 7-phosphate + D-Glyceraldehyde 3-phosphate <=> D-Ribose 5-phosphate + D-Xylulose 5-phosphate (R01641, EC 2.2.1.1). Catalysed by transketolase: KTR40_01805, KTR40_01810, KTR40_08270, KTR40_08275, tkt.
Step 4: D-Xylulose 5-phosphate <=> D-Ribulose 5-phosphate. D-Ribulose 5-phosphate <=> D-Xylulose 5-phosphate (R01529, EC 5.1.3.1). Catalysed by ribulose-phosphate 3-epimerase: rpe (KTR40_08040).
Step 5: D-Ribulose 5-phosphate <=> D-Ribose 5-phosphate. D-Ribose 5-phosphate <=> D-Ribulose 5-phosphate (R01056, EC 5.3.1.6). Catalysed by ribose 5-phosphate isomerase B: KTR40_01835, KTR40_09810, KTR40_10780.

Formaldehyde assimilation, ribulose monophosphate pathway (module M00345, complete in this genome)
Step 1: D-Ribulose 5-phosphate + Formaldehyde <=> D-arabino-Hex-3-ulose 6-phosphate (R05338, EC 4.1.2.43). Catalysed by 3-hexulose-6-phosphate synthase: hxlA (KTR40_00905).
Step 2: D-arabino-Hex-3-ulose 6-phosphate <=> D-Fructose 6-phosphate (R05339, EC 5.3.1.27). Catalysed by 6-phospho-3-hexuloisomerase: hxlB (KTR40_00910).
Step 3: D-Fructose 6-phosphate <=> D-Fructose 1,6-bisphosphate. ATP + D-Fructose 6-phosphate <=> ADP + D-Fructose 1,6-bisphosphate (R00756, EC 2.7.1.11). Catalysed by ATP-dependent phosphofructokinase / diphosphate-dependent phosphofructokinase: KTR40_10275, KTR40_13505.
Step 4: D-Fructose 1,6-bisphosphate <=> D-Glyceraldehyde 3-phosphate. D-Fructose 1,6-bisphosphate <=> Glycerone phosphate + D-Glyceraldehyde 3-phosphate (R01068, EC 4.1.2.13). Catalysed by fructose-bisphosphate aldolase, class II: fbaA (KTR40_02695).

Serine biosynthesis, glycerate-3P => serine (module M00020, complete in this genome)
Step 1: 3-Phospho-D-glycerate <=> 3-Phosphonooxypyruvate. 3-Phospho-D-glycerate + NAD+ <=> 3-Phosphonooxypyruvate + NADH + H+ (R01513, EC 1.1.1.95). Catalysed by D-3-phosphoglycerate dehydrogenase / 2-oxoglutarate reductase: serA (KTR40_11345).
Step 2: 3-Phosphonooxypyruvate <=> O-Phospho-L-serine. O-Phospho-L-serine + 2-Oxoglutarate <=> 3-Phosphonooxypyruvate + L-Glutamate (R04173, EC 2.6.1.52). Catalysed by phosphoserine aminotransferase: serC (KTR40_03920).
Step 3: O-Phospho-L-serine => L-Serine. O-Phospho-L-serine + H2O <=> L-Serine + Orthophosphate (R00582, EC 3.1.3.3). Catalysed by phosphoserine phosphatase: serB (KTR40_09070).

Citrate cycle, first carbon oxidation, oxaloacetate => 2-oxoglutarate (module M00010, complete in this genome)
Step 1: Oxaloacetate + Acetyl-CoA => Citrate. Citrate + CoA <=> Acetyl-CoA + H2O + Oxaloacetate (R00351, EC 2.3.3.1, 2.3.3.5). Catalysed by citrate synthase: KTR40_12655; 2-methylcitrate synthase: KTR40_07275.
Step 2: Citrate => Isocitrate. Citrate <=> cis-Aconitate + H2O (R01325, EC 4.2.1.3). Catalysed by aconitate hydratase A / 2-methylisocitrate dehydratase: KTR40_07870. Then: Isocitrate <=> cis-Aconitate + H2O (R01900, EC 4.2.1.3). Catalysed by aconitate hydratase A / 2-methylisocitrate dehydratase: KTR40_07870. Alternatively: Citrate <=> Isocitrate (R01324, EC 4.2.1.3). Catalysed by aconitate hydratase A / 2-methylisocitrate dehydratase: KTR40_07870.
Step 3: Isocitrate => 2-Oxoglutarate. Isocitrate + NADP+ <=> Oxalosuccinate + NADPH + H+ (R01899, EC 1.1.1.42). Catalysed by isocitrate dehydrogenase: KTR40_05360. Then: Oxalosuccinate <=> 2-Oxoglutarate + CO2 (R00268, EC 1.1.1.42). Catalysed by isocitrate dehydrogenase: KTR40_05360. Alternatively: Isocitrate + NADP+ <=> 2-Oxoglutarate + CO2 + NADPH + H+ (R00267, EC 1.1.1.42). Catalysed by isocitrate dehydrogenase: KTR40_05360.

Proline biosynthesis, glutamate => proline (module M00015, complete in this genome)
Step 1: L-Glutamate => L-Glutamyl 5-phosphate. ATP + L-Glutamate <=> ADP + L-Glutamyl 5-phosphate (R00239, EC 2.7.2.11). Catalysed by glutamate 5-kinase: proB (KTR40_10670).
Step 2: L-Glutamyl 5-phosphate => L-Glutamate 5-semialdehyde. L-Glutamate 5-semialdehyde + Orthophosphate + NADP+ <=> L-Glutamyl 5-phosphate + NADPH + H+ (R03313, EC 1.2.1.41). Catalysed by glutamate-5-semialdehyde dehydrogenase: KTR40_10665.
Step 3: L-Glutamate 5-semialdehyde => (S)-1-Pyrroline-5-carboxylate. L-Glutamate 5-semialdehyde <=> (S)-1-Pyrroline-5-carboxylate + H2O (R03314). Non-enzymatic.
Step 4: (S)-1-Pyrroline-5-carboxylate => L-Proline. L-Proline + NADP+ <=> (S)-1-Pyrroline-5-carboxylate + NADPH + H+ (R01251, EC 1.5.1.2). Catalysed by pyrroline-5-carboxylate reductase: proC (KTR40_15350).

Arginine biosynthesis, ornithine => arginine (module M00844, complete in this genome)
Step 1: Carbamoyl phosphate + L-Ornithine => L-Citrulline. Carbamoyl phosphate + L-Ornithine <=> Orthophosphate + L-Citrulline (R01398, EC 2.1.3.3). Catalysed by ornithine carbamoyltransferase: argF (KTR40_07150).
Step 2: L-Citrulline + L-Aspartate => N-(L-Arginino)succinate. ATP + L-Citrulline + L-Aspartate <=> AMP + Diphosphate + N-(L-Arginino)succinate (R01954, EC 6.3.4.5). Catalysed by argininosuccinate synthase: KTR40_07160.
Step 3: N-(L-Arginino)succinate => L-Arginine + Fumarate. N-(L-Arginino)succinate <=> Fumarate + L-Arginine (R01086, EC 4.3.2.1). Catalysed by argininosuccinate lyase: argH (KTR40_07165).

Cysteine biosynthesis, serine => cysteine (module M00021, complete in this genome)
Step 1: L-Serine => O-Acetyl-L-serine. L-Serine + Acetyl-CoA <=> O-Acetyl-L-serine + CoA (R00586, EC 2.3.1.30). Catalysed by serine O-acetyltransferase: cysE (KTR40_10955), KTR40_14455.
Step 2: O-Acetyl-L-serine + Hydrogen sulfide => L-Cysteine. O-Acetyl-L-serine + Hydrogen sulfide <=> L-Cysteine + Acetate (R00897, EC 2.5.1.47). Catalysed by cysteine synthase: cysK (KTR40_10950).

Methionine biosynthesis, aspartate => homoserine => methionine (module M00017, partly present)
Step 1: L-Aspartate => 4-Phospho-L-aspartate. Reaction R00480 (KTR40_02825), as in step 1 of module M00016.
Step 2: 4-Phospho-L-aspartate => L-Aspartate 4-semialdehyde. Reaction R02291 (asd), as in step 2 of module M00016.
Step 3: L-Aspartate 4-semialdehyde => L-Homoserine. Reaction R01773 (KTR40_11755), as in step 3 of module M00018. Alternatively: Reaction R01775 (KTR40_11755), as in step 3 of module M00018.
Step 4: L-Homoserine => O-Succinyl-L-homoserine. Succinyl-CoA + L-Homoserine <=> CoA + O-Succinyl-L-homoserine (R01777, EC 2.3.1.46). Catalysed by homoserine O-acetyltransferase/O-succinyltransferase: KTR40_06360.
Step 5: O-Succinyl-L-homoserine => L-Cystathionine. O-Succinyl-L-homoserine + L-Cysteine <=> L-Cystathionine + Succinate (R03260, EC 2.5.1.48). Catalysed by cystathionine gamma-synthase: KTR40_03585, KTR40_13730.
Step 6: From the product of step 3: L-Homoserine => O-Phospho-L-homoserine. Reaction R01771 (thrB), as in step 4 of module M00018.
Step 7: O-Phospho-L-homoserine => L-Cystathionine. Reaction R13363.
Step 8: L-Cystathionine => L-Homocysteine. Reaction R01286.
Step 9: L-Homocysteine => L-Methionine. 5-Methyltetrahydrofolate + L-Homocysteine <=> Tetrahydrofolate + L-Methionine (R00946, EC 2.1.1.13). Catalysed by 5-methyltetrahydrofolate--homocysteine methyltransferase: metH (KTR40_16410). Alternatively: 5-Methyltetrahydropteroyltri-L-glutamate + L-Homocysteine <=> Tetrahydropteroyltri-L-glutamate + L-Methionine (R04405, EC 2.1.1.14). Catalysed by 5-methyltetrahydropteroyltriglutamate--homocysteine methyltransferase: metE (KTR40_10550).

Tryptophan biosynthesis, chorismate => tryptophan (module M00023, partly present)
Step 1: Chorismate => Anthranilate. Chorismate + Ammonia <=> Anthranilate + Pyruvate + H2O (R00985, EC 4.1.3.27). Catalysed by anthranilate synthase component I: KTR40_08095. Alternatively: Chorismate + L-Glutamine <=> Anthranilate + Pyruvate + L-Glutamate (R00986, EC 4.1.3.27). Catalysed by anthranilate synthase component I: KTR40_08095.
Step 2: Anthranilate => N-(5-Phospho-D-ribosyl)anthranilate. N-(5-Phospho-D-ribosyl)anthranilate + Diphosphate <=> Anthranilate + 5-Phospho-alpha-D-ribose 1-diphosphate (R01073, EC 2.4.2.18). Catalysed by anthranilate phosphoribosyltransferase: trpD (KTR40_09465).
Step 3: N-(5-Phospho-D-ribosyl)anthranilate <=> 1-(2-Carboxyphenylamino)-1-deoxy-D-ribulose 5-phosphate (R03509, EC 5.3.1.24). Catalysed by phosphoribosylanthranilate isomerase: KTR40_17065; phosphoribosyl isomerase A: priA.
Step 4: 1-(2-Carboxyphenylamino)-1-deoxy-D-ribulose 5-phosphate => Indoleglycerol phosphate. 1-(2-Carboxyphenylamino)-1-deoxy-D-ribulose 5-phosphate <=> Indoleglycerol phosphate + CO2 + H2O (R03508, EC 4.1.1.48). Catalysed by indole-3-glycerol phosphate synthase: trpC (KTR40_08110).
Step 5: Indoleglycerol phosphate => L-Tryptophan. L-Serine + Indoleglycerol phosphate <=> L-Tryptophan + D-Glyceraldehyde 3-phosphate + H2O (R02722, EC 4.2.1.20). Catalysed by tryptophan synthase alpha chain: trpA (KTR40_08120); tryptophan synthase beta chain: trpB (KTR40_08115).

Phenylalanine biosynthesis, chorismate => phenylpyruvate => phenylalanine (module M00024, partly present)
Step 1: Chorismate <=> Prephenate (R01715, EC 5.4.99.5). Catalysed by chorismate mutase: KTR40_12240.
Step 2: Prephenate => Phenylpyruvate. Prephenate <=> Phenylpyruvate + H2O + CO2 (R01373, EC 4.2.1.51). Catalysed by prephenate dehydratase: pheA (KTR40_01205), KTR40_17345.
Step 3: Phenylpyruvate => L-Phenylalanine. L-Phenylalanine + 2-Oxoglutarate <=> Phenylpyruvate + L-Glutamate (R00694, EC 2.6.1.1, 2.6.1.9). Catalysed by aspartate aminotransferase: KTR40_06785, KTR40_13475; histidinol-phosphate aminotransferase: hisC, KTR40_07005, KTR40_16760, KTR40_18425; aspartate aminotransferase: KTR40_14085.

Tyrosine biosynthesis, chorismate => HPP => tyrosine (module M00025, partly present)
Step 1: Chorismate => Prephenate. Reaction R01715 (KTR40_12240), as in step 1 of module M00024.
Step 2: Prephenate => 3-(4-Hydroxyphenyl)pyruvate. Prephenate + NAD+ <=> 3-(4-Hydroxyphenyl)pyruvate + CO2 + NADH + H+ (R01728, EC 1.3.1.12). Catalysed by prephenate dehydrogenase: KTR40_07335.
Step 3: 3-(4-Hydroxyphenyl)pyruvate => L-Tyrosine. L-Tyrosine + 2-Oxoglutarate <=> 3-(4-Hydroxyphenyl)pyruvate + L-Glutamate (R00734, EC 2.6.1.1, 2.6.1.9). Catalysed by aspartate aminotransferase: KTR40_06785, KTR40_13475; histidinol-phosphate aminotransferase: hisC, KTR40_07005, KTR40_16760, KTR40_18425; aspartate aminotransferase: KTR40_14085.

Isoleucine biosynthesis, pyruvate => 2-oxobutanoate (module M00535, partly present)
Step 1: Pyruvate => (R)-2-Methylmalate. Reaction R07399.
Step 2: (R)-2-Methylmalate => 2-Methylmaleate. (R)-2-Methylmalate <=> 2-Methylmaleate + H2O (R03896, EC 4.2.1.35). Catalysed by 3-isopropylmalate/(R)-2-methylmalate dehydratase large subunit: leuC (KTR40_11240); 3-isopropylmalate/(R)-2-methylmalate dehydratase small subunit: leuD (KTR40_11235).
Step 3: 2-Methylmaleate => D-erythro-3-Methylmalate. 2-Methylmaleate + H2O <=> D-erythro-3-Methylmalate (R03898, EC 4.2.1.35). Catalysed by 3-isopropylmalate/(R)-2-methylmalate dehydratase large subunit: leuC; 3-isopropylmalate/(R)-2-methylmalate dehydratase small subunit: leuD.
Step 4: D-erythro-3-Methylmalate => 2-Oxobutanoate. 2-Oxobutanoate + CO2 + NADH + H+ <=> D-erythro-3-Methylmalate + NAD+ (R00994, EC 1.1.1.85). Catalysed by 3-isopropylmalate dehydrogenase: KTR40_11315.

Further reactions
  N-Acetyl-L-citrulline => L-Citrulline. N-Acetyl-L-citrulline + H2O <=> Acetate + L-Citrulline (R09107, EC 3.5.1.16). Catalysed by acetylornithine deacetylase: KTR40_16275.
  L-Threonine => 2-Oxobutanoate. L-Threonine <=> 2-Oxobutanoate + Ammonia (R00996, EC 4.3.1.19). Catalysed by threonine dehydratase: ilvA (KTR40_05705), KTR40_16785.
  L-Methionine => S-Adenosyl-L-methionine. Orthophosphate + Diphosphate + S-Adenosyl-L-methionine <=> ATP + L-Methionine + H2O (R00177, EC 2.5.1.6). Catalysed by S-adenosylmethionine synthetase: metK (KTR40_09725).
  L-Arogenate => L-Phenylalanine. L-Arogenate <=> L-Phenylalanine + H2O + CO2 (R00691, EC 4.2.1.51). Catalysed by prephenate dehydratase: pheA, KTR40_17345.
  L-Serine + L-Homocysteine => L-Cystathionine. L-Serine + L-Homocysteine <=> L-Cystathionine + H2O (R01290, EC 4.2.1.22). Catalysed by cystathionine beta-synthase: KTR40_13735.
  D-Ribose 5-phosphate => 5-Phospho-alpha-D-ribose 1-diphosphate. ATP + D-Ribose 5-phosphate <=> AMP + 5-Phospho-alpha-D-ribose 1-diphosphate (R01049, EC 2.7.6.1). Catalysed by ribose-phosphate pyrophosphokinase: KTR40_05955.
  Pyruvate => Oxaloacetate. ATP + Pyruvate + HCO3- <=> ADP + Orthophosphate + Oxaloacetate (R00344, EC 6.4.1.1). Catalysed by pyruvate carboxylase: KTR40_07415.
  3-Methyl-2-oxobutanoic acid => alpha-Isopropylmalate. alpha-Isopropylmalate + CoA <=> Acetyl-CoA + 3-Methyl-2-oxobutanoic acid + H2O (R01213, EC 2.3.3.13). Catalysed by 2-isopropylmalate synthase: leuA (KTR40_09555).
  alpha-Isopropylmalate => (2R,3S)-3-Isopropylmalate. (2R,3S)-3-Isopropylmalate <=> alpha-Isopropylmalate (R10170, EC 4.2.1.33). Catalysed by 3-isopropylmalate/(R)-2-methylmalate dehydratase large subunit: leuC; 3-isopropylmalate/(R)-2-methylmalate dehydratase small subunit: leuD.
  (2R,3S)-3-Isopropylmalate => 4-Methyl-2-oxopentanoate. (2R,3S)-3-Isopropylmalate + NAD+ <=> 4-Methyl-2-oxopentanoate + CO2 + NADH + H+ (R10052, EC 1.1.1.85). Catalysed by 3-isopropylmalate dehydrogenase: KTR40_11315.
  L-Aspartate <=> Oxaloacetate. L-Aspartate + 2-Oxoglutarate <=> Oxaloacetate + L-Glutamate (R00355, EC 2.6.1.1). Catalysed by aspartate aminotransferase: KTR40_06785, KTR40_13475; aspartate aminotransferase: KTR40_14085.
  L-Aspartate => L-Asparagine. ATP + L-Aspartate + L-Glutamine + H2O <=> AMP + Diphosphate + L-Asparagine + L-Glutamate (R00578, EC 6.3.5.4). Catalysed by asparagine synthase (glutamine-hydrolysing): KTR40_08255.
  L-Glutamate => L-Glutamine. ATP + L-Glutamate + Ammonia <=> ADP + Orthophosphate + L-Glutamine (R00253, EC 6.3.1.2). Catalysed by glutamine synthetase: glnA (KTR40_07640), glnA (KTR40_07660), glnT (KTR40_17280).
  L-Glutamine => L-Glutamate. 2 L-Glutamate + NADP+ <=> L-Glutamine + 2-Oxoglutarate + NADPH + H+ (R00114, EC 1.4.1.13). Catalysed by glutamate synthase (NADPH) large chain: gltB (KTR40_08130); glutamate synthase (NADPH) small chain: KTR40_08135.
  L-Threonine <=> Glycine. L-Threonine <=> Glycine + Acetaldehyde (R00751, EC 4.1.2.48). Catalysed by threonine aldolase: KTR40_07935.
  Glycine <=> L-Serine. 5,10-Methylenetetrahydrofolate + Glycine + H2O <=> Tetrahydrofolate + L-Serine (R00945, EC 2.1.2.1). Catalysed by glycine hydroxymethyltransferase: KTR40_00855, KTR40_05465, KTR40_16090.
  L-Serine => Pyruvate. L-Serine <=> Pyruvate + Ammonia (R00220, EC 4.3.1.17, 4.3.1.19). Catalysed by L-serine dehydratase: KTR40_00830, KTR40_03810, KTR40_16085; threonine dehydratase: ilvA, KTR40_16785.
  2-Oxoglutarate <=> L-Glutamate. L-Alanine + 2-Oxoglutarate <=> Pyruvate + L-Glutamate (R00258, EC 2.6.1.2). Catalysed by alanine-synthesizing transaminase: KTR40_12745, KTR40_18645.
  (S)-1-Pyrroline-5-carboxylate => L-Proline. L-Proline + NAD+ <=> (S)-1-Pyrroline-5-carboxylate + NADH + H+ (R01248, EC 1.5.1.2). Catalysed by pyrroline-5-carboxylate reductase: proC.
  O-Phospho-L-serine => L-Cysteine. O-Phospho-L-serine + Hydrogen sulfide <=> L-Cysteine + Orthophosphate (R07274, EC 2.5.1.47). Catalysed by cysteine synthase: cysK.
  L-Histidinol => L-Histidine. L-Histidinol + 2 NAD+ + H2O <=> L-Histidine + 2 NADH + 2 H+ (R01158, EC 1.1.1.23). Catalysed by histidinol dehydrogenase: hisD.
  L-Leucine <=> 4-Methyl-2-oxopentanoate. L-Leucine + 2-Oxoglutarate <=> 4-Methyl-2-oxopentanoate + L-Glutamate (R01090, EC 2.6.1.42). Catalysed by branched-chain amino acid aminotransferase: KTR40_11310.

Modules complete in this genome
  Valine/isoleucine biosynthesis, pyruvate => valine / 2-oxobutanoate => isoleucine (M00019)
  Serine biosynthesis, glycerate-3P => serine (M00020)
  Cysteine biosynthesis, serine => cysteine (M00021)
  Shikimate pathway, phosphoenolpyruvate + erythrose-4P => chorismate (M00022)
  Histidine biosynthesis, PRPP => histidine (M00026)
  Ornithine biosynthesis, glutamate => ornithine (M00028)
  Formaldehyde assimilation, ribulose monophosphate pathway (M00345)
  Citrate cycle, first carbon oxidation, oxaloacetate => 2-oxoglutarate (M00010)
  Glycolysis, core module involving three-carbon compounds (M00002)
  PRPP biosynthesis, ribose-5P => PRPP (M00005)
  Pentose phosphate pathway, non-oxidative phase, fructose-6P => ribose-5P (M00007)
  Proline biosynthesis, glutamate => proline (M00015)
  Lysine biosynthesis, succinyl-DAP pathway, aspartate => lysine (M00016)
  Threonine biosynthesis, aspartate => homoserine => threonine (M00018)
  Isoleucine biosynthesis, threonine => 2-oxobutanoate => isoleucine (M00570)
  Leucine biosynthesis, 2-oxoisovalerate => 2-oxoisocaproate (M00432)
  Arginine biosynthesis, ornithine => arginine (M00844)
